One subsystem of Mus musculus (SchroederLabWSU/ecMMU1868-TPS), a genome-scale metabolic model of Mus musculus: 82 reactions and 34 genes.

- 2-Aminoacrylic Acid + NADPH + 3'-Phosphoadenylyl Sulfate + 13.1661 prot_D3Z2P8 -> L-Cysteic Acid + NADP+ + Adenosine 3,5-Bismonophosphate in the cytoplasm. 2-Aminoacrylate sulfotransferase, encoded by Sult1a1.
- L-Cysteic Acid + 2-Oxoglutarate + 0.0398965 prot_P05201 -> 3-Sulfonatopyruvate + L-Glutamate in the cytoplasm. L-Cysteate:2-oxoglutarate aminotransferase (EC 2.6.1.1), encoded by Got1.
- 3-Sulfonatopyruvate + L-Glutamate + 0.0191741 prot_P05201 -> L-Cysteic Acid + 2-Oxoglutarate in the cytoplasm. L-Cysteate:2-oxoglutarate aminotransferase (reversible) (EC 2.6.1.1), encoded by Got1.
- 3-Sulfino-L-Alanine + 2-Oxoglutarate + H+ + 0.0398965 prot_P05201 -> 3-Sulfinopyruvate + L-Glutamate in the cytoplasm. 3-sulfino-alanine transaminase (irreversible) (EC 2.6.1.1), encoded by Got1.
- 3-Sulfinopyruvate + H2O + 0.910841 prot_standard -> H+ + Pyruvate + Sulfite in the cytoplasm. 3-sulfinopyruvate hydrolase (spotaneous reaction) (EC 3.13.1), no gene assigned.
- L-Methionine + 0.910841 prot_standard + Pyruvate -> 4-Methyl-Thio-Oxo-Butyrate + L-Alanine in the cytoplasm. Methionine Transaminase, no gene assigned.
- 4-Methyl-Thio-Oxo-Butyrate + H+ + 0.910841 prot_standard -> 3-Methyl-Thio-Propionate + CO2 in the cytoplasm. Methionine Decarboxylase, no gene assigned.
- 4-Methyl-Thio-Oxo-Butyrate + L-Alanine + 0.910841 prot_standard -> L-Methionine + Pyruvate in the cytoplasm. Methionine Transaminase (reversible), no gene assigned.
- ATP + H2O + L-Methionine + 5.65598 prot_A0A286YCQ9 -> S-Adenosyl-L-Methionine + Orthophosphate + Diphosphate in the cytoplasm. Methionine adenosyltransferase (EC 2.5.1.6), encoded by Mat1a.
- S-Adenosyl-L-Methionine + 0.669391 prot_A2AQK4 + 5,6,7,8-Tetrahydrofolate -> 5-Methyltetrahydrofolate + S-Adenosyl-L-Homocysteine in the cytoplasm. Histamine N-Methyltransferase, encoded by Hnmt.
- 5-Methyltetrahydrofolate + L-Homocysteine + 1.86106 prot_A0A1Y7VM88 -> H+ + L-Methionine + 5,6,7,8-Tetrahydrofolate in the cytoplasm. Methionine synthase (EC 2.1.1.13), encoded by Mtr.
- ATP + H2O + L-Methionine + 230.844 prot_A0A0U1RPH4 + 422.583 prot_E0CYU5 -> S-Adenosyl-L-Methionine + Orthophosphate + Diphosphate in the cytoplasm. Methionine adenosyltransferase (EC 2.5.1.6), encoded by Mat2b and Mat2a.
- H2O + L-Methionine + Oxygen -> 2-Keto-4-Methylthiobutyrate + Hydrogen Peroxide + Ammonium in the cytoplasm. L-Methionine oxidase (EC 1.4.3.2), encoded by Il4i1b.
- 2-Keto-4-Methylthiobutyrate + L-Glutamate + 0.910841 prot_standard -> 2-Oxoglutarate + L-Methionine in the cytoplasm. 2-keto-4-methylthiobutyrate transamination (EC 2.6.1.5, 2.6.1.57), no gene assigned.
- 2-Oxoglutarate + L-Cysteine + 0.0398965 prot_P05201 -> L-Glutamate + 3-Mercaptopyruvate in the cytoplasm. Cysteine transaminase (EC 2.6.1.1, 2.6.1.3), encoded by Got1.
- L-Glutamate + 3-Mercaptopyruvate + 0.0191741 prot_P05201 -> 2-Oxoglutarate + L-Cysteine in the cytoplasm. Cysteine transaminase (reversible) (EC 2.6.1.1, 2.6.1.3), encoded by Got1.
- 2-Oxoglutarate + L-Methionine + 0.910841 prot_standard -> 2-Keto-4-Methylthiobutyrate + L-Glutamate in the cytoplasm. 2-keto-4-methylthiobutyrate transamination (reversible) (EC 2.6.1.5, 2.6.1.57), no gene assigned.
- 2 L-Cysteine + Glutathione Disulfide (Oxidized Glutathione) + 0.910841 prot_standard -> L-Cystine + 2 Reduced Glutathione in the cytoplasm. Glutathione:cystine oxidoreductase (reversible) (EC 1.8.4.4), no gene assigned.
- L-Cystine + 2 Reduced Glutathione + 0.910841 prot_standard -> 2 L-Cysteine + Glutathione Disulfide (Oxidized Glutathione) in the cytoplasm. Glutathione:cystine oxidoreductase (EC 1.8.4.4), no gene assigned.
- 2 L-Cysteine + NAD+ + 0.910841 prot_standard -> L-Cystine + H+ + NADH in the cytoplasm. L-Cysteine:NAD+ Oxidoreductase;, no gene assigned.
- L-Cystine + H+ + NADPH + 0.458209 prot_A0A0M3HEP9 -> 2 L-Cysteine + NADP+ in the cytoplasm. NADPH:CoA-glutathione oxidoreductase EC:1.8.1.9 (reversible) (EC 1.8.1.10), encoded by Txnrd2.
- L-Cysteine + 3-Mercaptolactate + NAD+ + 0.910841 prot_standard -> H+ + 3-Mercaptolactate-Cysteine Disulfide + NADH in the cytoplasm. 3-mercaptolactate:cysteine reductase, no gene assigned.
- L-Cysteine + H+ + 0.910841 prot_standard + Sulfite -> S-Sulfo-L-Cysteine in the cytoplasm. Formation of sulfocysteine, no gene assigned.
- 0.910841 prot_standard + S-Sulfo-L-Cysteine -> L-Cysteine + H+ + Sulfite in the cytoplasm. Formation of sulfocysteine (reversible), no gene assigned.
- 2 L-Cysteine + NADP+ + 0.993156 prot_A0A0M3HEP9 -> L-Cystine + H+ + NADPH in the cytoplasm. NADPH:CoA-glutathione oxidoreductase EC:1.8.1.9 (EC 1.8.1.10), encoded by Txnrd2.
- L-Cystine + H+ + NADPH + 0.812397 prot_A0A1W2P6U1 -> 2 L-Cysteine + NADP+ in the cytoplasm. NADPH:CoA-glutathione oxidoreductase EC:1.8.1.9 (reversible) (EC 1.8.1.10), encoded by Txnrd1.
- 2 L-Cysteine + NADP+ + 3.01147 prot_A0A1W2P6U1 -> L-Cystine + H+ + NADPH in the cytoplasm. NADPH:CoA-glutathione oxidoreductase EC:1.8.1.9 (EC 1.8.1.10), encoded by Txnrd1.
- L-Cysteine + H2O + 18.0626 prot_Q8VCN5 -> Hydrosulfide + H+ + Ammonium + Pyruvate in the cytoplasm. L-Cysteine L-homocysteine-lyase (deaminating) Cysteine metabolism EC:4.4.1.1, encoded by Cth.
- Hydrosulfide + H+ + Ammonium + 1.61359 prot_Q8VCN5 + Pyruvate -> L-Cysteine + H2O in the cytoplasm. L-Cysteine L-homocysteine-lyase (deaminating) Cysteine metabolism EC:4.4.1.1 (reversible), encoded by Cth.
- Hydrosulfide + H+ + 1.75313 prot_A0A494BB97 + L-Serine -> L-Cysteine + H2O in the cytoplasm. L-Serine hydro-lyase (adding homocysteine) Glycine, serine and threonine metabolism EC:4.2.1.22, encoded by Cbs.
- 3-Mercaptopyruvate + 0.367744 prot_Q99J99 + Sulfite -> Pyruvate + Thiosulfate in the cytoplasm. 3-Mercaptopyruvate:Cyanide Sulfurtransferase, encoded by Mpst.
- 3-Mercaptopyruvate + 0.751924 prot_Q545S0 + Sulfite -> Pyruvate + Thiosulfate in the cytoplasm. 3-Mercaptopyruvate:Cyanide Sulfurtransferase, encoded by Tst.
- 2 Ferricytochrome C [mitochondrion] + H2O [cytoplasm] + 0.600593 prot_Q8R086 [cytoplasm] + Sulfite [cytoplasm] -> 2 Ferrocytochrome C [mitochondrion] + 2 H+ [cytoplasm] + Sulfate [cytoplasm]. Sulfite oxidase (EC 1.8.2.1), encoded by Suox.
- H+ + 3-Mercaptopyruvate + 0.367744 prot_Q99J99 + Sulfite -> Thiosulfate + Pyruvate in the cytoplasm. 3-Mercaptopyruvate:cyanide sulfurtransferase Cysteine metabolism EC:2.8.1.2, encoded by Mpst.
- H+ + 3-Mercaptopyruvate + 0.751924 prot_Q545S0 + Sulfite -> Thiosulfate + Pyruvate in the cytoplasm. 3-Mercaptopyruvate:cyanide sulfurtransferase Cysteine metabolism EC:2.8.1.2, encoded by Tst.
- Glutathione Disulfide (Oxidized Glutathione) + 2 L-Homocysteine + 0.910841 prot_standard -> L-Homocystine + 2 Reduced Glutathione in the cytoplasm. Formation of Homocystine (reversible), no gene assigned.
- L-Homocystine + 2 Reduced Glutathione + 0.910841 prot_standard -> Glutathione Disulfide (Oxidized Glutathione) + 2 L-Homocysteine in the cytoplasm. Formation of Homocystine, no gene assigned.
- Adenosine + L-Homocysteine + 2.03939 prot_Q3TF14 -> S-Adenosyl-L-Homocysteine + H2O in the cytoplasm. Adenosylhomocysteinase (reversible) (EC 3.3.1.1), encoded by Ahcy.
- S-Adenosyl-L-Homocysteine + H2O + 4.69158 prot_Q3TF14 -> Adenosine + L-Homocysteine in the cytoplasm. Adenosylhomocysteinase (EC 3.3.1.1), encoded by Ahcy.
- Adenosine + L-Homocysteine + 1.89924 prot_D3Z2Q0 -> S-Adenosyl-L-Homocysteine + H2O in the cytoplasm. Adenosylhomocysteinase (reversible) (EC 3.3.1.1), encoded by Ahcyl1.
- S-Adenosyl-L-Homocysteine + H2O + 34.5369 prot_D3Z2Q0 -> Adenosine + L-Homocysteine in the cytoplasm. Adenosylhomocysteinase (EC 3.3.1.1), encoded by Ahcyl1.
- L-Homocysteine + 20.1244 prot_A0A494BB97 + L-Serine -> L-Cystathionine + H2O in the cytoplasm. Cystathionine beta synthase (EC 4.2.1.22), encoded by Cbs.
- L-Cystathionine + H2O + 1.61359 prot_Q8VCN5 -> 2-Oxobutanoate + L-Cysteine + Ammonium in the cytoplasm. Cystathionine g lyase (EC 4.4.1.1), encoded by Cth.
- H+ + L-Homocysteine + 0.910841 prot_standard -> Homocysteine Thiolactone + H2O in the cytoplasm. Arylesterase (reversible) (EC 3.4.22.40), no gene assigned.
- Homocysteine Thiolactone + H2O + 0.910841 prot_standard -> H+ + L-Homocysteine in the cytoplasm. Arylesterase (EC 3.4.22.40), no gene assigned.
- S-Adenosyl-L-Homocysteine + N,N-Dimethylglycine + H+ + 3.12709 prot_A2AH52 -> S-Adenosyl-L-Methionine + Sarcosine in the cytoplasm. S-Adenosyl-L-Methionine:Sarcosine N-Methyltransferase, encoded by Sardh.
- S-Adenosyl-L-Homocysteine + N,N-Dimethylglycine + H+ + 90.025 prot_Q5EBH4 -> S-Adenosyl-L-Methionine + Sarcosine in the cytoplasm. S-Adenosyl-L-Methionine:Sarcosine N-Methyltransferase, encoded by Dmgdh.
- H+ + 3-Mercaptopyruvate + NADH + 0.0422433 prot_Q8BVP2 -> 3-Mercaptolactate + NAD+ in the cytoplasm. 3-Mercaptolactate:NAD+ oxidoreductase irreversible (EC 1.1.1.27), encoded by Ldhal6b.
- 3-Mercaptolactate + NAD+ + 0.0422433 prot_Q8BVP2 -> H+ + 3-Mercaptopyruvate + NADH in the cytoplasm. 3-Mercaptolactate:NAD+ oxidoreductase irreversible (reversible) (EC 1.1.1.27), encoded by Ldhal6b.
- H+ + 3-Mercaptopyruvate + NADH + 0.0212487 prot_A0A0N4SVV8 + 0.0221931 prot_A0A1B0GQX5 -> 3-Mercaptolactate + NAD+ in the cytoplasm. 3-Mercaptolactate:NAD+ oxidoreductase irreversible (EC 1.1.1.27), encoded by Ldhb and Ldha.
- 3-Mercaptolactate + NAD+ + 0.0212487 prot_A0A0N4SVV8 + 0.0221931 prot_A0A1B0GQX5 -> H+ + 3-Mercaptopyruvate + NADH in the cytoplasm. 3-Mercaptolactate:NAD+ oxidoreductase irreversible (reversible) (EC 1.1.1.27), encoded by Ldhb and Ldha.
- H+ + 3-Mercaptopyruvate + NADH + 0.0249425 prot_A0A140LHE8 -> 3-Mercaptolactate + NAD+ in the cytoplasm. 3-Mercaptolactate:NAD+ oxidoreductase irreversible (EC 1.1.1.27), encoded by Uevld.
- 3-Mercaptolactate + NAD+ + 0.788184 prot_A0A140LHE8 -> H+ + 3-Mercaptopyruvate + NADH in the cytoplasm. 3-Mercaptolactate:NAD+ oxidoreductase irreversible (reversible) (EC 1.1.1.27), encoded by Uevld.
- H+ + 3-Mercaptopyruvate + NADH + 0.0252944 prot_D3YVR7 -> 3-Mercaptolactate + NAD+ in the cytoplasm. 3-Mercaptolactate:NAD+ oxidoreductase irreversible (EC 1.1.1.27), encoded by Ldhc.
- 3-Mercaptolactate + NAD+ + 0.0252944 prot_D3YVR7 -> H+ + 3-Mercaptopyruvate + NADH in the cytoplasm. 3-Mercaptolactate:NAD+ oxidoreductase irreversible (reversible) (EC 1.1.1.27), encoded by Ldhc.
- H+ + 3-Mercaptopyruvate + NADH + 0.0212487 prot_A0A0N4SVV8 -> 3-Mercaptolactate + NAD+ in the cytoplasm. 3-Mercaptolactate:NAD+ oxidoreductase irreversible (EC 1.1.1.27), encoded by Ldhb.
- 3-Mercaptolactate + NAD+ + 0.0212487 prot_A0A0N4SVV8 -> H+ + 3-Mercaptopyruvate + NADH in the cytoplasm. 3-Mercaptolactate:NAD+ oxidoreductase irreversible (reversible) (EC 1.1.1.27), encoded by Ldhb.
- H+ + 3-Mercaptopyruvate + NADH + 0.0221931 prot_A0A1B0GQX5 -> 3-Mercaptolactate + NAD+ in the cytoplasm. 3-Mercaptolactate:NAD+ oxidoreductase irreversible (EC 1.1.1.27), encoded by Ldha.
- 3-Mercaptolactate + NAD+ + 0.0221931 prot_A0A1B0GQX5 -> H+ + 3-Mercaptopyruvate + NADH in the cytoplasm. 3-Mercaptolactate:NAD+ oxidoreductase irreversible (reversible) (EC 1.1.1.27), encoded by Ldha.
- Hydrogen Cyanide + 3-Mercaptopyruvate + 0.367744 prot_Q99J99 -> H+ + Pyruvate + Thiocyanate in the cytoplasm. 3-mercaptopyruvate sulfurtransferase (EC 2.8.1.2), encoded by Mpst.
- H2O + L-Methionine + Oxygen + 2.13745 prot_A0A0R4J0C2 -> 2-Keto-4-Methylthiobutyrate + Hydrogen Peroxide + Ammonium in the cytoplasm. L-Methionine oxidase (EC 1.4.3.2), encoded by Il4i1.
- Acetate + L-Methionine + 0.0454111 prot_A0A087WPV3 -> N-Acetylmethionine + H2O in the cytoplasm. N-Acyl-Aliphatic-L-Amino Acid Amidohydrolase (reversible) (EC 3.5.1.14), encoded by Acy1.
- N-Acetylmethionine + H2O + 0.53901 prot_A0A087WPV3 -> Acetate + L-Methionine in the cytoplasm. N-Acyl-Aliphatic-L-Amino Acid Amidohydrolase (EC 3.5.1.14), encoded by Acy1.
- 3-Sulfonatopyruvate + H+ + NADH + 0.0287334 prot_A0A5F8MPN8 -> NAD+ + (S)-3-Sulfonatolactate in the cytoplasm. L-sulfolactate dehydrogenase (NAD+) (reversible) (EC 1.1.1.310), encoded by Mdh1.
- (S)-3-Sulfonatolactate [cytoplasm] -> (S)-3-Sulfonatolactate [extracellular]. L-sulfolactate transport (cytosol to extracellular), no gene assigned.
- NAD+ + 0.0287334 prot_A0A5F8MPN8 + (S)-3-Sulfonatolactate -> 3-Sulfonatopyruvate + H+ + NADH in the cytoplasm. L-sulfolactate dehydrogenase (NAD+) (EC 1.1.1.310), encoded by Mdh1.
- 3-Sulfonatopyruvate + H+ + NADH + 0.103932 prot_Q5F204 -> NAD+ + (S)-3-Sulfonatolactate in the cytoplasm. L-sulfolactate dehydrogenase (NAD+) (reversible) (EC 1.1.1.310), encoded by Mdh1b.
- NAD+ + 0.3821 prot_Q5F204 + (S)-3-Sulfonatolactate -> 3-Sulfonatopyruvate + H+ + NADH in the cytoplasm. L-sulfolactate dehydrogenase (NAD+) (EC 1.1.1.310), encoded by Mdh1b.
- 3-Sulfino-L-Alanine [mitochondrion] + 2-Oxoglutarate [mitochondrion] + H+ [mitochondrion] + 24.8485 prot_P05202 [cytoplasm] -> 3-Sulfinopyruvate [mitochondrion] + L-Glutamate [mitochondrion]. 3-sulfino-alanine transaminase (irreversible), mitochondrial (EC 2.6.1.1), encoded by Got2.
- 3-Sulfinopyruvate [mitochondrion] + H2O [mitochondrion] + 0.910841 prot_standard [cytoplasm] -> H+ [mitochondrion] + Pyruvate [mitochondrion] + Sulfite [mitochondrion]. 3-sulfinopyruvate hydrolase (spotaneous reaction), mitochondrial (EC 3.13.1), no gene assigned.
- H2O [mitochondrion] + Oxygen [mitochondrion] + 0.600593 prot_Q8R086 [cytoplasm] + Sulfite [mitochondrion] -> Hydrogen Peroxide [mitochondrion] + Sulfate [mitochondrion]. Sulfite:oxygen oxidoreductase Sulfur metabolism EC:1.8.3.1, encoded by Suox.
- 2,3-Diketo-5-Methylthio-1-Phosphopentane + H2O + 0.910841 prot_standard -> 1,2-Dihydroxy-5-(Methylthio)Pent-1-En-3-One + H+ + Orthophosphate in the cytoplasm. Acireductone Synthase (Homo Sapiens), no gene assigned.
- 1,2-Dihydroxy-5-(Methylthio)Pent-1-En-3-One + Oxygen + 0.910841 prot_standard -> 2-Keto-4-Methylthiobutyrate + Formate + H+ in the cytoplasm. Acireductone dioxygenase (EC 1.13.11.54), no gene assigned.
- 2,3-Diketo-5-Methylthio-1-Phosphopentane + H2O + 0.802064 prot_Q8BGB7 -> 1,2-Dihydroxy-5-(Methylthio)Pent-1-En-3-One + Orthophosphate in the cytoplasm. 5- (Methylthio)-2, 3-Dioxopentyl-Phosphate Phosphohydrolase (Isomerizing), encoded by Enoph1.
- 1,2-Dihydroxy-5-(Methylthio)Pent-1-En-3-One + Oxygen + 0.0119578 prot_Q99JT9 -> 2-Keto-4-Methylthiobutyrate + Formate + 2 H+ in the cytoplasm. 1, 2-Dihydroxy-5- (Methylthio)Pent-1-En-3-One:Oxygen Oxidoreductase (Formate-Forming), encoded by Adi1.
- 2 Hypotaurine [extracellular] + Oxygen [extracellular] + 0.910841 prot_standard [cytoplasm] -> 2 Taurine [extracellular]. Hypotaurine Oxidase, Extracellular, no gene assigned.
- 0.743194 prot_D3Z221 + L-Serine -> Ammonium + Pyruvate in the cytoplasm. L-serine deaminase (EC 4.3.1.15, 4.3.1.17, 4.3.1.19), encoded by Sds.
- H2O [extracellular] + Oxygen [extracellular] + 7.87251 prot_A0A0N4SUP5 [cytoplasm] + Putrescine [extracellular] -> 4-Aminobutanal [extracellular] + Hydrogen Peroxide [extracellular] + Ammonium [extracellular]. Putrescine:oxygen oxidoreductase (deaminating) Urea cycle and metabolism of amino groups EC:1.4.3.6 (EC 1.4.3.10, 1.4.3.22), encoded by Aoc1.
- Acetyl Coenzyme A [mitochondrion] + L-Methionine [mitochondrion] + 20.4733 prot_Q8R4H7 [cytoplasm] -> N-Acetylmethionine [mitochondrion] + CoA [mitochondrion] + H+ [mitochondrion]. Amino-Acid N-Acetyltransferase (EC 2.3.1.1), encoded by Nags.
- N-Acetylmethionine [mitochondrion] + CoA [mitochondrion] + H+ [mitochondrion] + 20.4733 prot_Q8R4H7 [cytoplasm] -> Acetyl Coenzyme A [mitochondrion] + L-Methionine [mitochondrion]. Amino-Acid N-Acetyltransferase (reversible) (EC 2.3.1.1), encoded by Nags.
- Acetyl Coenzyme A [mitochondrion] + L-Cysteine [mitochondrion] + 20.4733 prot_Q8R4H7 [cytoplasm] -> N-Acetyl-L-Cysteine [mitochondrion] + CoA [mitochondrion] + H+ [mitochondrion]. Amino-Acid N-Acetyltransferase, encoded by Nags.
- N-Acetyl-L-Cysteine [mitochondrion] + CoA [mitochondrion] + H+ [mitochondrion] + 20.4733 prot_Q8R4H7 [cytoplasm] -> Acetyl Coenzyme A [mitochondrion] + L-Cysteine [mitochondrion]. Amino-Acid N-Acetyltransferase (reversible), encoded by Nags.

Subsystem: Methionine and cysteine metabolism